Drug metabolism - cytochrome P450 in Mycoplasmoides pneumoniae 51494
Subsystem of 1263758.3 (emmamglass/PATHGENN), a genome-scale metabolic model of Mycoplasmoides pneumoniae 51494. It holds 3 reactions and 1 gene.
The model file names no subsystems; reactions are grouped by the subsystem or pathway that their identifiers have in BiGG, VMH, KEGG or MetaCyc, so a group may be only a fragment of its pathway.
Gene identifiers with a prefix, such as phb:HYN04_09505, appear to be sequence matches in KEGG and can belong to other species.

reaction | equation | compartment | EC | gene rule | PMID
rxn11834_c: 2-phenyl-1,3-propanediol monocarbamate:NAD+ oxidoreductase | 2-Phenyl-1,3-propanediol monocarbamate + NAD <=> 3-Carbamoyl-2-phenylpropionaldehyde + NADH + H+ | cytosol | 1.1.1.1 | phb:HYN04_09505 | -
rxn11838_c: 4-hydroxy-5-phenyltetrahydro-1,3-oxazin-2-one:NAD+ oxidoreductase | 4-Hydroxy-5-phenyltetrahydro-1,3-oxazin-2-one + NAD => 5-Phenyl-1,3-oxazinane-2,4-dione + NADH + H+ | cytosol | 1.1.1.1 | phb:HYN04_09505 | -
rxn11809_c: alcophosphamide:NAD+ oxidoreductase | Aldophosphamide + NADH + H+ <=> Alcophosphamide + NAD | cytosol | 1.1.1.1 | phb:HYN04_09505 | -